Path2Models BMID000000141052: Phenylalanine metabolism
Organism: Escherichia coli (strain ATCC 55124 / KO11)
33 reactions and 62 genes.
The model assigns no subsystems; reactions are grouped by the KEGG pathway of their KEGG reaction, so a group may be only a fragment of its pathway. Arrows are two-way because the pipeline did not curate directions.

1. 2-Hydroxy-6-oxonona-2,4-diene-1,9-dioate succinylhydrolase, EC 3.7.1.-
   H2O + 2-Hydroxy-6-oxonona-2,4-diene-1,9-dioate <-> H(+) + succinate(2-) + 2-Hydroxy-2,4-pentadienoate  (intracellular)
   Genes: EKO11_3493

2. R02601, EC 4.2.1.-, 4.2.1.80
   H2O + 2-Hydroxy-2,4-pentadienoate <-> 4-hydroxy-2-oxopentanoate  (intracellular)
   Genes: EKO11_3492 or MetaCyc_GI1Q_3558_MONOMER or MetaCyc_GI1Q_4042_MONOMER

3. 4-hydroxy-2-oxopentanoate pyruvate-lyase (acetaldehyde-forming), EC 4.1.3.39
   pyruvate + acetaldehyde <-> 4-hydroxy-2-oxopentanoate  (intracellular)
   Genes: EKO11_3490 or MetaCyc_GI1Q_3556_MONOMER or MetaCyc_GI1Q_4043_MONOMER

4. R06789, EC 3.7.1.-, 3.7.1.14
   H2O + 2-hydroxy-6-ketononatrienedioate <-> H(+) + fumarate(2-) + 2-Hydroxy-2,4-pentadienoate  (intracellular)
   Genes: EKO11_3493

5. R04376, EC 1.13.11.16
   H(+) + 2-Hydroxy-6-oxonona-2,4-diene-1,9-dioate <-> dioxygen + 3-(2,3-dihydroxyphenyl)propanoate  (intracellular)
   Genes: EKO11_3494

6. 3-(3-hydroxyphenyl)propanoate,NADH:oxygen oxidoreductase (2-hydroxylating), EC 1.14.13.127
   H2O + NAD(+) + 3-(2,3-dihydroxyphenyl)propanoate <-> H(+) + NADH(2-) + 3-(3-hydroxyphenyl)propanoate + dioxygen  (intracellular)
   Genes: EKO11_3495

7. (2E)-3-(3-hydroxyphenyl)prop-2-enoate,NADH:oxygen oxidoreductase (2-hydroxylating), EC 1.14.13.127
   H(+) + NADH(2-) + 3-coumarate + dioxygen <-> 2,3-dihydroxy-trans-cinnamate + H2O + NAD(+)  (intracellular)
   Genes: EKO11_3495

8. R06788, EC 1.13.11.16
   H(+) + 2-hydroxy-6-ketononatrienedioate <-> 2,3-dihydroxy-trans-cinnamate + dioxygen  (intracellular)
   Genes: EKO11_3494

9. (2E)-3-(cis-5,6-dihydroxycyclohexa-1,3-dien-1-yl)prop-2-enoate:NAD+ oxidoreductase, EC 1.3.1.87
   H(+) + NADH(2-) + 2,3-dihydroxy-trans-cinnamate <-> (2E)-3-(cis-5,6-dihydroxycyclohexa-1,3-dien-1-yl)prop-2-enoate + NAD(+)  (intracellular)
   Genes: EKO11_1192

10. trans-cinnamate,NADH:oxygen oxidoreductase (2,3-hydroxylating), EC 1.14.12.19
   H(+) + NADH(2-) + dioxygen + (2E)-3-phenylprop-2-enoate <-> (2E)-3-(cis-5,6-dihydroxycyclohexa-1,3-dien-1-yl)prop-2-enoate + NAD(+)  (intracellular)
   Genes: EKO11_1191 or EKO11_1193 or EKO11_1194 or EKO11_1195

11. Phenylacetaldehyde:NAD+ oxidoreductase, EC 1.2.1.39, 1.2.1.5
   H2O + phenylacetaldehyde + NAD(+) <-> 2 H(+) + NADH(2-) + phenylacetate  (intracellular)
   Genes: EKO11_2428 or MetaCyc_GI1Q_2472_MONOMER

12. 3-(cis-5,6-dihydroxycyclohexa-1,3-dien-1-yl)propanoate:NAD+ oxidoreductase, EC 1.3.1.87
   H(+) + NADH(2-) + 3-(2,3-dihydroxyphenyl)propanoate <-> 3-(cis-5,6-dihydroxycyclohexa-1,3-dienyl)propanoate + NAD(+)  (intracellular)
   Genes: EKO11_1192

13. 3-phenylpropanoate,NADH:oxygen oxidoreductase (2,3-hydroxylating), EC 1.14.12.19
   H(+) + NADH(2-) + 3-phenylpropionate + dioxygen <-> 3-(cis-5,6-dihydroxycyclohexa-1,3-dienyl)propanoate + NAD(+)  (intracellular)
   Genes: EKO11_1191 or EKO11_1193 or EKO11_1194 or EKO11_1195

14. (S)-3-hydroxyacyl-CoA:NAD+ oxidoreductase, EC 1.1.1.157, 1.1.1.35
   H(+) + NADH(2-) + 3-oxoadipyl-CoA(5-) <-> 3-hydroxyadipyl-CoA + NAD(+)  (intracellular)
   Genes: EKO11_2418 or EKO11_1425 or EKO11_4513 or MetaCyc_GI1Q_2462_MONOMER

15. (3S)-3-hydroxyacyl-CoA hydro-lyase, EC 4.2.1.17
   H2O + 2,3-didehydroadipoyl-CoA <-> 3-hydroxyadipyl-CoA  (intracellular)
   Genes: EKO11_2420 or EKO11_1425 or EKO11_4513

16. acetaldehyde:NAD+ oxidoreductase (CoA-acetylating), EC 1.2.1.10
   H(+) + NADH(2-) + acetyl-CoA(4-) <-> CoA + acetaldehyde + NAD(+)  (intracellular)
   Genes: EKO11_1283 or EKO11_2613 or EKO11_3491 or MetaCyc_GI1Q_138_MONOMER or MetaCyc_GI1Q_1309_MONOMER or MetaCyc_GI1Q_2335_MONOMER or MetaCyc_GI1Q_2447_MONOMER or MetaCyc_GI1Q_2472_MONOMER or MetaCyc_GI1Q_2596_MONOMER or MetaCyc_GI1Q_3557_MONOMER

17. L-phenylalanine:NAD+ oxidoreductase (deaminating), EC 1.4.1.20, 1.4.1.9
   H2O + NAD(+) + L-phenylalanine <-> H(+) + NADH(2-) + NH4(+) + keto-phenylpyruvate  (intracellular)
   Genes: EKO11_1773 or EKO11_4267

18. Phenylethylalcohol:NAD+ oxidoreductase, EC 1.1.1.1, 1.1.1.90
   H(+) + NADH(2-) + phenylacetaldehyde <-> 2-phenylethanol + NAD(+)  (intracellular)
   Genes: MetaCyc_GI1Q_809_MONOMER or MetaCyc_GI1Q_1214_MONOMER or MetaCyc_GI1Q_2041_MONOMER or MetaCyc_GI1Q_2043_MONOMER or MetaCyc_GI1Q_2386_MONOMER or MetaCyc_GI1Q_2414_MONOMER or MetaCyc_GI1Q_2583_MONOMER or MetaCyc_GI1Q_3582_MONOMER or MetaCyc_GI1Q_4125_MONOMER or MetaCyc_GI1Q_4353_MONOMER

19. Phenethylamine:oxygen oxidoreductase (deaminating), EC 1.4.3.21, 1.4.3.22, 1.4.3.4, 1.4.3.6
   H2O + dioxygen + phenylethylamine <-> NH4(+) + hydrogen peroxide + phenylacetaldehyde  (intracellular)
   Genes: EKO11_2427 or MetaCyc_GI1Q_2471_MONOMER

20. D-phenylalanine:acceptor oxidoreductase (deaminating), EC 1.4.99.1
   H2O + D-phenylalanine zwitterion + an oxidized electron acceptor <-> NH4(+) + keto-phenylpyruvate + AH2  (intracellular)
   Genes: EKO11_2667

21. L-Phenylalanine:oxygen oxidoreductase (deaminating), EC 1.4.3.2
   H2O + dioxygen + L-phenylalanine <-> NH4(+) + keto-phenylpyruvate + hydrogen peroxide  (intracellular)
   Genes: EKO11_1773 or EKO11_4267

22. L-Phenylalanine:2-oxoglutarate aminotransferase, EC 2.6.1.1, 2.6.1.24, 2.6.1.42, 2.6.1.5, 2.6.1.57, 2.6.1.58, 2.6.1.60, 2.6.1.7, 2.6.1.9
   2-oxoglutarate + L-phenylalanine <-> keto-phenylpyruvate + L-glutamate  (intracellular)
   Genes: EKO11_4267 or EKO11_1773 or MetaCyc_GI1Q_2952_MONOMER or MetaCyc_GI1Q_4350_MONOMER

23. L-phenylalanine:pyruvate aminotransferase, EC 2.6.1.58
   pyruvate + L-phenylalanine <-> keto-phenylpyruvate + L-alanine zwitterion  (intracellular)
   Genes: EKO11_1773 or EKO11_4267

24. Aldehyde:NADP+ oxidoreductase, EC 1.2.1.39, 1.2.1.5
   H2O + phenylacetaldehyde + NADP(+) <-> H(+) + H(+) + phenylacetate + NADPH  (intracellular)
   Genes: EKO11_2428

25. Phenylacetate:CoA ligase, EC 6.2.1.-, 6.2.1.30
   diphosphate(3-) + AMP + phenylacetyl-CoA(4-) <-> CoA + ATP + phenylacetate  (intracellular)
   Genes: EKO11_2415 or MetaCyc_GI1Q_2459_MONOMER

26. L-Phenylalanine:oxygen 2-oxidoreductase (decarboxylating), EC 1.11.1.21, 1.11.1.7
   dioxygen + L-phenylalanine <-> CO(2) + 2-phenylacetamide  (intracellular)
   Genes: EKO11_4369

27. L-phenylalanine carboxy-lyase (phenylethylamine-forming), EC 4.1.1.28, 4.1.1.53
   H(+) + L-phenylalanine <-> CO(2) + phenylethylamine  (intracellular)

28. phenylacetyl-CoA:oxygen oxidoreductase (1,2-epoxidizing), EC 1.14.13.149
   H2O + 2-(1,2-epoxy-1,2-dihydrophenyl)acetyl-CoA + NADP(+) <-> H(+) + dioxygen + phenylacetyl-CoA(4-) + NADPH  (intracellular)
   Genes: EKO11_2421 or EKO11_2422 or EKO11_2423 or EKO11_2424 or EKO11_2425 or MetaCyc_GI1Q_2465_MONOMER

29. 2-(1,2-epoxy-1,2-dihydrophenyl)acetyl-CoA isomerase, EC 5.3.3.18
   oxepin-CoA <-> 2-(1,2-epoxy-1,2-dihydrophenyl)acetyl-CoA  (intracellular)
   Genes: EKO11_2419 or MetaCyc_GI1Q_2463_MONOMER

30. 2-oxepin-2(3H)-ylideneacetyl-CoA hydrolyase, EC 3.7.1.16
   H2O + oxepin-CoA <-> 3-oxo-5,6-dehydrosuberyl-CoA semialdehyde  (intracellular)
   Genes: EKO11_2426 or MetaCyc_GI1Q_2470_MONOMER

31. 3-oxo-5,6-dehydrosuberyl-CoA semialdehyde:NADP+ oxidoreductase, EC 1.17.1.7
   H2O + 3-oxo-5,6-dehydrosuberyl-CoA semialdehyde + NADP(+) <-> 2 H(+) + 3-oxo-5,6-dehydrosuberyl-CoA + NADPH  (intracellular)
   Genes: EKO11_2426 or MetaCyc_GI1Q_2470_MONOMER

32. R09839
   CoA + 3-oxo-5,6-dehydrosuberyl-CoA <-> acetyl-CoA(4-) + 2,3-didehydroadipoyl-CoA  (intracellular)
   Genes: EKO11_2416 or EKO11_2419

33. Succinyl-CoA:acetyl-CoA C-acyltransferase, EC 2.3.1.-, 2.3.1.16, 2.3.1.174
   CoA + 3-oxoadipyl-CoA(5-) <-> acetyl-CoA(4-) + succinyl-CoA(5-)  (intracellular)
   Genes: EKO11_2416 or EKO11_1424

Genes: EKO11_3490, MetaCyc_GI1Q_3556_MONOMER, MetaCyc_GI1Q_4043_MONOMER, EKO11_2415, MetaCyc_GI1Q_2459_MONOMER, EKO11_3492, MetaCyc_GI1Q_3558_MONOMER, MetaCyc_GI1Q_4042_MONOMER, EKO11_3493, EKO11_3494, EKO11_3495, EKO11_2427, MetaCyc_GI1Q_2471_MONOMER, EKO11_4267, EKO11_1773, MetaCyc_GI1Q_2952_MONOMER, MetaCyc_GI1Q_4350_MONOMER, EKO11_2667, EKO11_2428, MetaCyc_GI1Q_2472_MONOMER, EKO11_1191, EKO11_1193, EKO11_1194, EKO11_1195, EKO11_1192, EKO11_4369, EKO11_2421, EKO11_2422, EKO11_2423, EKO11_2424, EKO11_2425, MetaCyc_GI1Q_2465_MONOMER, EKO11_2419, MetaCyc_GI1Q_2463_MONOMER, EKO11_2426, MetaCyc_GI1Q_2470_MONOMER, EKO11_2416, EKO11_2420, EKO11_1425, EKO11_4513, EKO11_2418, MetaCyc_GI1Q_2462_MONOMER, EKO11_1424, EKO11_1283, EKO11_2613, EKO11_3491, MetaCyc_GI1Q_138_MONOMER, MetaCyc_GI1Q_1309_MONOMER, MetaCyc_GI1Q_2335_MONOMER, MetaCyc_GI1Q_2447_MONOMER, MetaCyc_GI1Q_2596_MONOMER, MetaCyc_GI1Q_3557_MONOMER, MetaCyc_GI1Q_809_MONOMER, MetaCyc_GI1Q_1214_MONOMER, MetaCyc_GI1Q_2041_MONOMER, MetaCyc_GI1Q_2043_MONOMER, MetaCyc_GI1Q_2386_MONOMER, MetaCyc_GI1Q_2414_MONOMER, MetaCyc_GI1Q_2583_MONOMER, MetaCyc_GI1Q_3582_MONOMER, MetaCyc_GI1Q_4125_MONOMER, MetaCyc_GI1Q_4353_MONOMER